De Novo Triacylglycerol Biosynthesis TG(8:0/8:0/i-17:0) (SMP0037365, PW038268)

Organism: Homo sapiens
Category: Metabolic

Description
A triglyceride (TG, triacylglycerol, TAG, or triacylglyceride) is an ester derived from glycerol and three fatty acids. Triglycerides are the main constituents of body fat in humans and other animals, as well as vegetable fat. They are also present in the blood to enable the bidirectional transference of adipose fat and blood glucose from the liver, and are a major component of human skin oils. (Wikipedia) De novo biosynthesis of triglycerides is also known as the phosphatidic acid pathway, and it is mainly associated with the liver and adipose tissue. All membrane-localized enzymes are coloured dark green in the image. First, dihydroxyacetone phosphate (or glycerone phosphate) from glycolysis is used by the cytosolic enzyme glycerol-3-phosphate dehydrogenase [NAD(+)] to synthesize sn-glycerol 3-phosphate. Second, the mitochondrial outer membrane enzyme glycerol-3-phosphate acyltransferase esterifies an acyl-group to the sn-1 position of sn-glycerol 3-phosphate to form 1-acyl-sn-glycerol 3-phosphate (lysophosphatidic acid or LPA). The next three steps are localized to the endoplasmic reticulum membrane. The enzyme 1-acyl-sn-glycerol-3-phosphate acyltransferase converts LPA into phosphatidic acid (1,2-diacyl-sn-glycerol 3-phosphate) by esterifying an acyl-group to the sn-2 position of the glycerol backbone. Next, magnesium-dependent phosphatidate phosphatase catalyzes the conversion of phosphatidic acid into diacylglycerol. Last, the enzyme diacylglycerol O-acyltransferase synthesizes triacylglycerol from diacylglycerol and a fatty acyl-CoA.

Proteins
Glycerol-3-phosphate acyltransferase 1, mitochondrial (GPAM, Q9HCL2); Glycerol-3-phosphate dehydrogenase [NAD(+)], cytoplasmic (GPD1, P21695); 1-acyl-sn-glycerol-3-phosphate acyltransferase alpha (AGPAT1, Q99943); Diacylglycerol O-acyltransferase 1 (DGAT1, O75907); Phosphatidate phosphatase LPIN1 (LPIN1, Q14693)

Metabolites
Coenzyme A; DG(8:0/8:0/0:0); Dihydroxyacetone phosphate; Glycerol 3-phosphate; Hydrogen Ion; Isoheptadecanoyl-CoA; LPA(8:0/0:0); NAD; NADH; Octanoyl-CoA; PA(8:0/8:0); Phosphate; TG(8:0/8:0/i-17:0); Water

Reactions and transport
1. NADH + Dihydroxyacetone phosphate + Hydrogen Ion => NAD + Glycerol 3-phosphate; catalysed by Glycerol-3-phosphate dehydrogenase [NAD(+)], cytoplasmic (GPD1)
2. Octanoyl-CoA + Glycerol 3-phosphate => Coenzyme A + LPA(8:0/0:0); catalysed by Glycerol-3-phosphate acyltransferase 1, mitochondrial (GPAM)
3. LPA(8:0/0:0) + Octanoyl-CoA => Coenzyme A + PA(8:0/8:0); catalysed by 1-acyl-sn-glycerol-3-phosphate acyltransferase alpha (AGPAT1)
4. PA(8:0/8:0) + Water => DG(8:0/8:0/0:0) + Phosphate; catalysed by Phosphatidate phosphatase LPIN1 (LPIN1)
5. DG(8:0/8:0/0:0) + Isoheptadecanoyl-CoA => Coenzyme A + TG(8:0/8:0/i-17:0); catalysed by Diacylglycerol O-acyltransferase 1 (DGAT1)

Linked pathways
Glycolysis via Dihydroxyacetone phosphate

References
PMID 18238778, PMID 21873652, PMID 16214399, PMID 8944226, PMID 24549054, PMID 7772607, PMID 14702039, PMID 17974005